Published model iRR1083: Oxidative Phosphorylation
Organism: Salmonella enterica subsp. enterica serovar Typhimurium str. LT2
28 reactions and 62 genes.
The model file names no subsystems; reactions are grouped by the subsystem or pathway that their identifiers have in BiGG, VMH, KEGG or MetaCyc, so a group may be only a fragment of its pathway.

- ADP [cytosol] + 4 H [extra_organism] + Phosphate [cytosol] ⇌ ATP [cytosol] + H2O [cytosol] + 3 H [cytosol]. ATP synthase four protons for one ATP (EC 3.6.3.14), encoded by (atpF and atpE and atpB) and (atpC and atpD and atpG and atpA and atpH) and atpI.
- gamma butyrobetainyl CoA + L Carnitine ⇌ Carnitinyl CoA + gamma butyrobetaine in the cytosol. gamma butyrobetainyl CoA carnitine CoA transferase (EC 2.8.3.21), encoded by caiB.
- L Carnitine + crotonobetainyl CoA ⇌ Carnitinyl CoA + crotonobetaine in the cytosol. crotonobetainyl CoA carnitine CoA transferase (EC 2.8.3.21), encoded by caiB.
- Carnitinyl CoA ⇌ crotonobetainyl CoA + H2O in the cytosol. Carnityl CoA dehydratse (EC 4.2.1.149), encoded by caiD.
- 2 H [cytosol] + 0.5 O2 [cytosol] + Ubiquinol 8 [cytosol] → H2O [cytosol] + 2 H [extra_organism] + Ubiquinone 8 [cytosol]. cytochrome oxidase bd ubiquinol 8 2 protons, encoded by cydA and cydB.
- 2.5 H [cytosol] + 0.5 O2 [cytosol] + Ubiquinol 8 [cytosol] → H2O [cytosol] + 2.5 H [extra_organism] + Ubiquinone 8 [cytosol]. cytochrome oxidase bo3 ubiquinol 8 25 protons, encoded by cyoD and cyoC and cyoB and cyoA.
- sn Glycerol 3 phosphate + Ubiquinone 8 → Dihydroxyacetone phosphate + Ubiquinol 8 in the cytosol. glycerol 3 phosphate dehydrogenase ubiquinone 8, encoded by glpD or (glpA and glpB and glpC).
- D Glucose [extra_organism] + H2O [extra_organism] + Ubiquinone 8 [cytosol] → D Gluconate [extra_organism] + H [extra_organism] + Ubiquinol 8 [cytosol]. Glucose dehydrogenase ubiquinone 8 as acceptor, encoded by gcd.
- H2 [cytosol] + 2 H [cytosol] + Ubiquinone 8 [cytosol] → 2 H [extra_organism] + Ubiquinol 8 [cytosol]. hydrogenase ubiquinone 8 2 protons, encoded by (STM1786 and STM1787 and STM1788) or (hybC and hypO).
- D Lactate + Ubiquinone 8 → Pyruvate + Ubiquinol 8 in the cytosol. D lactate dehydrogenase, encoded by dld.
- H2O + Pyruvate + Ubiquinone 8 → Acetate + CO2 + Ubiquinol 8 in the cytosol. pyruvate oxidase, encoded by poxB.
- L Lactate + Ubiquinone 8 → Pyruvate + Ubiquinol 8 in the cytosol. L Lactate dehydrogenase ubiquinone (EC 1.1.2.3), encoded by lldD.
- 2 H [cytosol] + Nitrate [cytosol] + Ubiquinol 8 [cytosol] → H2O [cytosol] + 2 H [extra_organism] + Nitrite [cytosol] + Ubiquinone 8 [cytosol]. Nitrate reductase Ubiquinol 8, encoded by (narI and narJ and narH and narG) or (narZ and narY and narW and narV).
- 5 H + 3 Nicotinamide adenine dinucleotide reduced + Nitrite → 2 H2O + 3 NAD+ + Ammonium in the cytosol. Nitrite Reductase (EC 1.7.1.15, 1.7.1.4), encoded by nirB and nirD.
- FADH2 + Ubiquinone 8 ⇌ FAD + Ubiquinol 8 in the cytosol. succinate dehyrdogenase, encoded by sdhC and sdhD and sdhA and sdhB.
- 2 H [extra_organism] + Nicotinamide adenine dinucleotide reduced [cytosol] + NADP+ [cytosol] → 2 H [cytosol] + NAD+ [cytosol] + Nicotinamide adenine dinucleotide phosphate reduced [cytosol]. NAD P transhydrogenase (EC 1.6.1.1), encoded by pntA and pntB.
- H + Nicotinamide adenine dinucleotide phosphate reduced + Oxidized thioredoxin → NADP+ + Reduced thioredoxin in the cytosol. thioredoxin reductase NADPH (EC 1.6.4.5, 1.8.1.9), encoded by trxB.
- Dimethyl sulfoxide [extra_organism] + Menaquinol 8 [cytosol] → Dimethyl sulfide [extra_organism] + H2O [extra_organism] + Menaquinone 8 [cytosol]. Dimethyl sulfoxide reductase Menaquinol 8, encoded by (STM0611 and STM0612 and STM0613) or (STM2528 and STM2529 and STM2530) or (dmsA and dmsB and dmsC) or (STM4305 and STM4306 and STM4307).
- sn Glycerol 3 phosphate + Menaquinone 8 → Dihydroxyacetone phosphate + Menaquinol 8 in the cytosol. glycerol 3 phosphate dehydrogenase menaquinone 8, encoded by glpA and glpB and glpC.
- 2 H [cytosol] + Menaquinol 8 [cytosol] + Nitrate [cytosol] → H2O [cytosol] + 2 H [extra_organism] + Menaquinone 8 [cytosol] + Nitrite [cytosol]. Nitrate reductase Menaquinol 8, encoded by (narI and narJ and narH and narG) or (narZ and narY and narW and narV).
- L Lactate + Menaquinone 8 → Menaquinol 8 + Pyruvate in the cytosol. L Lactate dehydrogenase menaquinone (EC 1.1.2.3), encoded by lldD.
- H [extra_organism] + Menaquinol 8 [cytosol] + Trimethylamine N oxide [extra_organism] → H2O [extra_organism] + Menaquinone 8 [cytosol] + Trimethylamine [extra_organism]. Trimethylamine N oxide reductase menaquinol 8, encoded by (dmsA and dmsB and dmsC) or (torA and torC).
- H + Menaquinone 8 + Nicotinamide adenine dinucleotide reduced → Menaquinol 8 + NAD+ in the cytosol. NADH dehydrogenase menaquinone 8 0 protons, encoded by ndh.
- 2 Demethylmenaquinol 8 [cytosol] + Dimethyl sulfoxide [extra_organism] → 2 Demethylmenaquinone 8 [cytosol] + Dimethyl sulfide [extra_organism] + H2O [extra_organism]. Dimethyl sulfoxide reductase Demethylmenaquinol 8, encoded by (STM4305 and STM4306 and STM4307) or (STM2528 and STM2529 and STM2530) or (dmsA and dmsB and dmsC) or (STM0611 and STM0612 and STM0613).
- 2 Demethylmenaquinone 8 + sn Glycerol 3 phosphate → 2 Demethylmenaquinol 8 + Dihydroxyacetone phosphate in the cytosol. glycerol 3 phosphate dehydrogenase demethylmenaquinone 8 (EC 1.1.99.5), encoded by glpA and glpB and glpC.
- 2 Demethylmenaquinol 8 [cytosol] + H [extra_organism] + Trimethylamine N oxide [extra_organism] → 2 Demethylmenaquinone 8 [cytosol] + H2O [extra_organism] + Trimethylamine [extra_organism]. Trimethylamine N oxide reductase demethylmenaquinol 8, encoded by (dmsA and dmsB and dmsC) or (torA and torC).
- 2 Demethylmenaquinone 8 [cytosol] + H2 [cytosol] + 2 H [cytosol] → 2 Demethylmenaquinol 8 [cytosol] + 2 H [extra_organism]. Hydrogenase Demethylmenaquinone 8 2 protons (EC 1.18.99.1), encoded by (STM1786 and STM1787 and STM1788) or (hybC and hypO).
- 2 Demethylmenaquinone 8 + H + Nicotinamide adenine dinucleotide reduced → 2 Demethylmenaquinol 8 + NAD+ in the cytosol. NADH dehydrogenase demethylmenaquinone 8 0 protons, encoded by ndh.